EMBL GEMs Roseburia faecis 2789STDY5608863: Cell Envelope Biosynthesis
Organism: Roseburia faecis 2789STDY5608863
102 reactions and 35 genes.
The model file names no subsystems; reactions are grouped by the subsystem or pathway that their identifiers have in BiGG, VMH, KEGG or MetaCyc, so a group may be only a fragment of its pathway.

1. 3-oxoacyl-[acyl-carrier-protein] reductase (n-C4:0) (3OAR40), EC 1.1.1.100
   Acetoacetyl-ACP + H+ + Nicotinamide adenine dinucleotide phosphate - reduced ⇌ (3R)-3-Hydroxyacyl-[acyl-carrier protein] + Nicotinamide adenine dinucleotide phosphate  (cytosol)
   Genes: ACIRUI_RS05280 [WP_022046963_1] or WP_055260620.1 or WP_055262106.1 or WP_055262520.1

2. 3-hydroxyacyl-[acyl-carrier-protein] dehydratase (n-C4:0) (3HAD40), EC 4.2.1.58
   (3R)-3-Hydroxyacyl-[acyl-carrier protein] → But-2-enoyl-[acyl-carrier protein] + H2O  (cytosol)
   Genes: fabZ [WP_022046888_1]

3. Enoyl-[acyl-carrier-protein] reductase (NADH) (n-C4:0) (EAR40x), EC 2.3.1.-
   But-2-enoyl-[acyl-carrier protein] + H+ + Nicotinamide adenine dinucleotide - reduced → Butyryl-ACP (n-C4:0ACP) + Nicotinamide adenine dinucleotide  (cytosol)
   Genes: fabK [WP_055068338_1]

4. 3-oxoacyl-[acyl-carrier-protein] synthase (n-C6:0) (3OAS60), EC 2.3.1.86
   Butyryl-ACP (n-C4:0ACP) + H+ + Malonyl-[acyl-carrier protein] → 3-Oxohexanoyl-[acyl-carrier protein] + Acyl carrier protein + CO2  (cytosol)
   Genes: WP_055262521.1 or WP_055262523.1

5. 3-oxoacyl-[acyl-carrier-protein] reductase (n-C6:0) (3OAR60), EC 2.3.1.86
   3-Oxohexanoyl-[acyl-carrier protein] + H+ + Nicotinamide adenine dinucleotide phosphate - reduced ⇌ (R)-3-Hydroxyhexanoyl-[acyl-carrier protein] + Nicotinamide adenine dinucleotide phosphate  (cytosol)
   Genes: ACIRUI_RS05280 [WP_022046963_1] or WP_055260620.1 or WP_055262106.1 or WP_055262520.1

6. 3-hydroxyacyl-[acyl-carrier-protein] dehydratase (n-C6:0) (3HAD60), EC 4.2.1.59
   (R)-3-Hydroxyhexanoyl-[acyl-carrier protein] → H2O + Trans-Hex-2-enoyl-[acyl-carrier protein]  (cytosol)
   Genes: fabZ [WP_022046888_1]

7. Enoyl-[acyl-carrier-protein] reductase (NADH) (n-C6:0) (EAR60x), EC 2.3.1.-
   H+ + Nicotinamide adenine dinucleotide - reduced + Trans-Hex-2-enoyl-[acyl-carrier protein] → Hexanoyl-ACP (n-C6:0ACP) + Nicotinamide adenine dinucleotide  (cytosol)
   Genes: fabK [WP_055068338_1]

8. 3-oxoacyl-[acyl-carrier-protein] synthase (n-C8:0) (3OAS80), EC 2.3.1.86
   H+ + Hexanoyl-ACP (n-C6:0ACP) + Malonyl-[acyl-carrier protein] → 3-Oxooctanoyl-[acyl-carrier protein] + Acyl carrier protein + CO2  (cytosol)
   Genes: WP_055262521.1 or WP_055262523.1

9. 3-oxoacyl-[acyl-carrier-protein] reductase (n-C8:0) (3OAR80), EC 2.3.1.86
   3-Oxooctanoyl-[acyl-carrier protein] + H+ + Nicotinamide adenine dinucleotide phosphate - reduced ⇌ (R)-3-Hydroxyoctanoyl-[acyl-carrier protein] + Nicotinamide adenine dinucleotide phosphate  (cytosol)
   Genes: ACIRUI_RS05280 [WP_022046963_1] or WP_055260620.1 or WP_055262106.1 or WP_055262520.1

10. 3-hydroxyacyl-[acyl-carrier-protein] dehydratase (n-C8:0) (3HAD80), EC 4.2.1.59
   (R)-3-Hydroxyoctanoyl-[acyl-carrier protein] → H2O + Trans-Oct-2-enoyl-[acyl-carrier protein]  (cytosol)
   Genes: fabZ [WP_022046888_1]

11. Enoyl-[acyl-carrier-protein] reductase (NADH) (n-C8:0) (EAR80x), EC 2.3.1.-
   H+ + Nicotinamide adenine dinucleotide - reduced + Trans-Oct-2-enoyl-[acyl-carrier protein] → Nicotinamide adenine dinucleotide + Octanoyl-ACP (n-C8:0ACP)  (cytosol)
   Genes: fabK [WP_055068338_1]

12. 3-oxoacyl-[acyl-carrier-protein] synthase (n-C10:0) (3OAS100), EC 2.3.1.86
   H+ + Malonyl-[acyl-carrier protein] + Octanoyl-ACP (n-C8:0ACP) → 3-Oxodecanoyl-[acyl-carrier protein] + Acyl carrier protein + CO2  (cytosol)
   Genes: WP_055262521.1 or WP_055262523.1

13. 3-oxoacyl-[acyl-carrier-protein] reductase (n-C10:0) (3OAR100), EC 2.3.1.86
   3-Oxodecanoyl-[acyl-carrier protein] + H+ + Nicotinamide adenine dinucleotide phosphate - reduced ⇌ (R)-3-Hydroxydecanoyl-[acyl-carrier protein] + Nicotinamide adenine dinucleotide phosphate  (cytosol)
   Genes: ACIRUI_RS05280 [WP_022046963_1] or WP_055260620.1 or WP_055262106.1 or WP_055262520.1

14. 3-hydroxyacyl-[acyl-carrier-protein] dehydratase (n-C10:0) (3HAD100), EC 4.2.1.59
   (R)-3-Hydroxydecanoyl-[acyl-carrier protein] → H2O + Trans-Dec-2-enoyl-[acyl-carrier protein]  (cytosol)
   Genes: fabZ [WP_022046888_1]

15. Enoyl-[acyl-carrier-protein] reductase (NADH) (n-C10:0) (EAR100x), EC 2.3.1.-
   H+ + Nicotinamide adenine dinucleotide - reduced + Trans-Dec-2-enoyl-[acyl-carrier protein] → Decanoyl-ACP (n-C10:0ACP) + Nicotinamide adenine dinucleotide  (cytosol)
   Genes: fabK [WP_055068338_1]

16. 3-oxoacyl-[acyl-carrier-protein] synthase (n-C12:0) (3OAS120), EC 2.3.1.86
   Decanoyl-ACP (n-C10:0ACP) + H+ + Malonyl-[acyl-carrier protein] → 3-Oxododecanoyl-[acyl-carrier protein] + Acyl carrier protein + CO2  (cytosol)
   Genes: WP_055262521.1 or WP_055262523.1

17. 3-oxoacyl-[acyl-carrier-protein] reductase (n-C12:0) (3OAR120), EC 2.3.1.86
   3-Oxododecanoyl-[acyl-carrier protein] + H+ + Nicotinamide adenine dinucleotide phosphate - reduced ⇌ (R)-3-Hydroxydodecanoyl-[acyl-carrier protein] + Nicotinamide adenine dinucleotide phosphate  (cytosol)
   Genes: ACIRUI_RS05280 [WP_022046963_1] or WP_055260620.1 or WP_055262106.1 or WP_055262520.1

18. 3-hydroxyacyl-[acyl-carrier-protein] dehydratase (n-C12:0) (3HAD120), EC 4.2.1.59
   (R)-3-Hydroxydodecanoyl-[acyl-carrier protein] → H2O + Trans-Dodec-2-enoyl-[acyl-carrier protein]  (cytosol)
   Genes: fabZ [WP_022046888_1]

19. Enoyl-[acyl-carrier-protein] reductase (NADH) (n-C12:0) (EAR120x), EC 2.3.1.-
   H+ + Nicotinamide adenine dinucleotide - reduced + Trans-Dodec-2-enoyl-[acyl-carrier protein] → Dodecanoyl-ACP (n-C12:0ACP) + Nicotinamide adenine dinucleotide  (cytosol)
   Genes: fabK [WP_055068338_1]

20. 3-oxoacyl-[acyl-carrier-protein] synthase (n-C14:0) (3OAS140), EC 2.3.1.86
   Dodecanoyl-ACP (n-C12:0ACP) + H+ + Malonyl-[acyl-carrier protein] → 3-Oxotetradecanoyl-[acyl-carrier protein] + Acyl carrier protein + CO2  (cytosol)
   Genes: WP_055262521.1 or WP_055262523.1

21. 3-oxoacyl-[acyl-carrier-protein] reductase (n-C14:0) (3OAR140), EC 2.3.1.86
   3-Oxotetradecanoyl-[acyl-carrier protein] + H+ + Nicotinamide adenine dinucleotide phosphate - reduced ⇌ (R)-3-Hydroxytetradecanoyl-[acyl-carrier protein] + Nicotinamide adenine dinucleotide phosphate  (cytosol)
   Genes: ACIRUI_RS05280 [WP_022046963_1] or WP_055260620.1 or WP_055262106.1 or WP_055262520.1

22. 3-hydroxyacyl-[acyl-carrier-protein] dehydratase (n-C14:0) (3HAD140), EC 4.2.1.59
   (R)-3-Hydroxytetradecanoyl-[acyl-carrier protein] → H2O + Trans-Tetradec-2-enoyl-[acyl-carrier protein]  (cytosol)
   Genes: fabZ [WP_022046888_1]

23. Enoyl-[acyl-carrier-protein] reductase (NADH) (n-C14:0) (EAR140x), EC 2.3.1.-
   H+ + Nicotinamide adenine dinucleotide - reduced + Trans-Tetradec-2-enoyl-[acyl-carrier protein] → Myristoyl-ACP (n-C14:0ACP) + Nicotinamide adenine dinucleotide  (cytosol)
   Genes: fabK [WP_055068338_1]

24. 3-oxoacyl-[acyl-carrier-protein] synthase (n-C16:0) (3OAS160), EC 2.3.1.86
   H+ + Malonyl-[acyl-carrier protein] + Myristoyl-ACP (n-C14:0ACP) → 3-Oxohexadecanoyl-[acyl-carrier protein] + Acyl carrier protein + CO2  (cytosol)
   Genes: WP_055262521.1 or WP_055262523.1

25. 3-oxoacyl-[acyl-carrier-protein] reductase (n-C16:0) (3OAR160), EC 2.3.1.86
   3-Oxohexadecanoyl-[acyl-carrier protein] + H+ + Nicotinamide adenine dinucleotide phosphate - reduced ⇌ R-3-hydroxypalmitoyl-[acyl-carrier protein] + Nicotinamide adenine dinucleotide phosphate  (cytosol)
   Genes: ACIRUI_RS05280 [WP_022046963_1] or WP_055260620.1 or WP_055262106.1 or WP_055262520.1

26. 3-hydroxyacyl-[acyl-carrier-protein] dehydratase (n-C16:0) (3HAD160), EC 4.2.1.59
   R-3-hydroxypalmitoyl-[acyl-carrier protein] → H2O + Trans-Hexadec-2-enoyl-[acyl-carrier protein]  (cytosol)
   Genes: fabZ [WP_022046888_1]

27. Enoyl-[acyl-carrier-protein] reductase (NADH) (n-C16:0) (EAR160x), EC 1.3.1.9
   H+ + Nicotinamide adenine dinucleotide - reduced + Trans-Hexadec-2-enoyl-[acyl-carrier protein] → Nicotinamide adenine dinucleotide + Palmitoyl-ACP (n-C16:0ACP)  (cytosol)
   Genes: fabK [WP_055068338_1]

28. 3-oxoacyl-[acyl-carrier-protein] synthase (n-C18:0) (3OAS180), EC 2.3.1.41
   H+ + Malonyl-[acyl-carrier protein] + Palmitoyl-ACP (n-C16:0ACP) → 3-Oxooctadecanoyl-[acyl-carrier protein] + Acyl carrier protein + CO2  (cytosol)
   Genes: WP_055262521.1 or WP_055262523.1

29. 3-oxoacyl-[acyl-carrier-protein] reductase (n-C18:0) (3OAR180), EC 1.1.1.100
   3-Oxooctadecanoyl-[acyl-carrier protein] + H+ + Nicotinamide adenine dinucleotide phosphate - reduced ⇌ (R)-3-Hydroxyoctadecanoyl-[acyl-carrier protein] + Nicotinamide adenine dinucleotide phosphate  (cytosol)
   Genes: ACIRUI_RS05280 [WP_022046963_1] or WP_055260620.1 or WP_055262106.1 or WP_055262520.1

30. 3-hydroxyacyl-[acyl-carrier-protein] dehydratase (n-C18:0) (3HAD180), EC 4.2.1.61
   (R)-3-Hydroxyoctadecanoyl-[acyl-carrier protein] → H2O + Trans-octadec-2-enoyl-[acyl-carrier protein]  (cytosol)
   Genes: fabZ [WP_022046888_1]

31. Enoyl-[acyl-carrier-protein] reductase (NADH) (n-C18:0) (EAR180x), EC 1.3.1.9
   H+ + Nicotinamide adenine dinucleotide - reduced + Trans-octadec-2-enoyl-[acyl-carrier protein] → Nicotinamide adenine dinucleotide + Octadecanoyl-ACP (n-C18:0ACP)  (cytosol)
   Genes: fabK [WP_055068338_1]

32. Acyl-[acyl-carrier-protein] synthetase (n-C14:0) (AACPS1), EC 6.2.1.20
   Acyl carrier protein + ATP + Tetradecanoate (n-C14:0) → AMP + Myristoyl-ACP (n-C14:0ACP) + Diphosphate  (cytosol)

33. Acyl-[acyl-carrier-protein] synthetase  (n-C14:1) (AACPS2), EC 6.2.1.20
   Acyl carrier protein + ATP + Tetradecenoate (n-C14:1) → AMP + Diphosphate + Cis-tetradec-7-enoyl-[acyl-carrier protein] (n-C14:1)  (cytosol)

34. 3-oxoacyl-[acyl-carrier-protein] synthase (n-C16:1) (3OAS161), EC 2.3.1.41
   H+ + Malonyl-[acyl-carrier protein] + Cis-tetradec-7-enoyl-[acyl-carrier protein] (n-C14:1) → 3-oxo-cis-palm-9-eoyl-[acyl-carrier protein] + Acyl carrier protein + CO2  (cytosol)
   Genes: WP_055262521.1 or WP_055262523.1

35. 3-oxoacyl-[acyl-carrier-protein] reductase (n-C16:1) (3OAR161), EC 1.1.1.100
   3-oxo-cis-palm-9-eoyl-[acyl-carrier protein] + H+ + Nicotinamide adenine dinucleotide phosphate - reduced → (R)-3-hydroxy-cis-palm-9-eoyl-[acyl-carrier protein] + Nicotinamide adenine dinucleotide phosphate  (cytosol)
   Genes: ACIRUI_RS05280 [WP_022046963_1] or WP_055260620.1 or WP_055262106.1 or WP_055262520.1

36. 3-hydroxyacyl-[acyl-carrier-protein] dehydratase (n-C16:1) (3HAD161), EC 4.2.1.61
   (R)-3-hydroxy-cis-palm-9-eoyl-[acyl-carrier protein] → H2O + Trans-3-cis-9-palmitoleoyl-[acyl-carrier protein]  (cytosol)
   Genes: fabZ [WP_022046888_1]

37. Enoyl-[acyl-carrier-protein] reductase (NADH) (n-C16:1) (EAR161x), EC 1.3.1.9
   H+ + Nicotinamide adenine dinucleotide - reduced + Trans-3-cis-9-palmitoleoyl-[acyl-carrier protein] → Cis-hexadec-9-enoyl-[acyl-carrier protein] (n-C16:1) + Nicotinamide adenine dinucleotide  (cytosol)
   Genes: fabK [WP_055068338_1]

38. 3-oxoacyl-[acyl-carrier-protein] synthase (n-C18:1) (3OAS181), EC 2.3.1.179
   H+ + Cis-hexadec-9-enoyl-[acyl-carrier protein] (n-C16:1) + Malonyl-[acyl-carrier protein] → 3-oxo-cis-vacc-11-enoyl-[acyl-carrier protein] + Acyl carrier protein + CO2  (cytosol)
   Genes: WP_055262521.1 or WP_055262523.1

39. 3-oxoacyl-[acyl-carrier-protein] reductase (n-C18:1) (3OAR181), EC 1.1.1.100
   3-oxo-cis-vacc-11-enoyl-[acyl-carrier protein] + H+ + Nicotinamide adenine dinucleotide phosphate - reduced → (R)-3-hydroxy-cis-vacc-11-enoyl-[acyl-carrier protein] + Nicotinamide adenine dinucleotide phosphate  (cytosol)
   Genes: ACIRUI_RS05280 [WP_022046963_1] or WP_055260620.1 or WP_055262106.1 or WP_055262520.1

40. 3-hydroxyacyl-[acyl-carrier-protein] dehydratase (n-C18:1) (3HAD181), EC 4.2.1.61
   (R)-3-hydroxy-cis-vacc-11-enoyl-[acyl-carrier protein] → H2O + Trans-3-cis-11-vacceoyl-[acyl-carrier protein]  (cytosol)
   Genes: fabZ [WP_022046888_1]

41. Enoyl-[acyl-carrier-protein] reductase (NADH) (n-C18:1) (EAR181x), EC 1.3.1.9
   H+ + Nicotinamide adenine dinucleotide - reduced + Trans-3-cis-11-vacceoyl-[acyl-carrier protein] → Nicotinamide adenine dinucleotide + Cis-octadec-11-enoyl-[acyl-carrier protein] (n-C18:1)  (cytosol)
   Genes: fabK [WP_055068338_1]

42. Acyl-[acyl-carrier-protein] synthetase  (n-C16:0) (AACPS3), EC 6.2.1.20
   Acyl carrier protein + ATP + Hexadecanoate (n-C16:0) → AMP + Palmitoyl-ACP (n-C16:0ACP) + Diphosphate  (cytosol)

43. Acyl-[acyl-carrier-protein] synthetase  (n-C16:1) (AACPS4)
   Acyl carrier protein + ATP + Hexadecenoate (n-C16:1) → AMP + Cis-hexadec-9-enoyl-[acyl-carrier protein] (n-C16:1) + Diphosphate  (cytosol)

44. Acyl-[acyl-carrier-protein] synthetase  (n-C18:1) (AACPS5)
   Acyl carrier protein + ATP + Octadecenoate (n-C18:1) → AMP + Cis-octadec-11-enoyl-[acyl-carrier protein] (n-C18:1) + Diphosphate  (cytosol)

45. Acyl-[acyl-carrier-protein] synthetase  (n-C18:0) (AACPS6), EC 6.2.1.20
   Acyl carrier protein + ATP + Octadecanoate (n-C18:0) → AMP + Octadecanoyl-ACP (n-C18:0ACP) + Diphosphate  (cytosol)

46. Acyl-[acyl-carrier-protein] synthetase  (n-C12:0) (AACPS7), EC 6.2.1.
   Acyl carrier protein + ATP + Dodecanoate (n-C12:0) → AMP + Dodecanoyl-ACP (n-C12:0ACP) + Diphosphate  (cytosol)

47. Trans-2-decenoyl-ACP isomerase (T2DECAI)
   Trans-Dec-2-enoyl-[acyl-carrier protein] ⇌ Cis-dec-3-enoyl-[acyl-carrier protein] (n-C10:1)  (cytosol)

48. 3-oxoacyl-[acyl-carrier-protein] synthase (n-C12:1) (3OAS121), EC 2.3.1.41
   Cis-dec-3-enoyl-[acyl-carrier protein] (n-C10:1) + H+ + Malonyl-[acyl-carrier protein] → 3-oxo-cis-dodec-5-enoyl-[acyl-carrier protein] + Acyl carrier protein + CO2  (cytosol)
   Genes: WP_055262521.1 or WP_055262523.1

49. 3-oxoacyl-[acyl-carrier-protein] reductase (n-C12:1) (3OAR121), EC 1.1.1.100
   3-oxo-cis-dodec-5-enoyl-[acyl-carrier protein] + H+ + Nicotinamide adenine dinucleotide phosphate - reduced → (R)-3-hydroxy-cis-dodec-5-enoyl-[acyl-carrier protein] + Nicotinamide adenine dinucleotide phosphate  (cytosol)
   Genes: ACIRUI_RS05280 [WP_022046963_1] or WP_055260620.1 or WP_055262106.1 or WP_055262520.1

50. 3-hydroxyacyl-[acyl-carrier-protein] dehydratase (n-C12:1) (3HAD121), EC 4.2.1.61
   (R)-3-hydroxy-cis-dodec-5-enoyl-[acyl-carrier protein] → H2O + Trans-3-cis-5-dodecenoyl-[acyl-carrier protein]  (cytosol)
   Genes: fabZ [WP_022046888_1]

51. Enoyl-[acyl-carrier-protein] reductase (NADH) (n-C12:1) (EAR121x), EC 1.3.1.9
   H+ + Nicotinamide adenine dinucleotide - reduced + Trans-3-cis-5-dodecenoyl-[acyl-carrier protein] → Cis-dodec-5-enoyl-[acyl-carrier protein] (n-C12:1) + Nicotinamide adenine dinucleotide  (cytosol)
   Genes: fabK [WP_055068338_1]

52. 3-oxoacyl-[acyl-carrier-protein] synthase (n-C14:1) (3OAS141), EC 2.3.1.41
   Cis-dodec-5-enoyl-[acyl-carrier protein] (n-C12:1) + H+ + Malonyl-[acyl-carrier protein] → 3-oxo-cis-myristol-7-eoyl-[acyl-carrier protein] + Acyl carrier protein + CO2  (cytosol)
   Genes: WP_055262521.1 or WP_055262523.1

53. 3-oxoacyl-[acyl-carrier-protein] reductase (n-C14:1) (3OAR141), EC 1.1.1.100
   3-oxo-cis-myristol-7-eoyl-[acyl-carrier protein] + H+ + Nicotinamide adenine dinucleotide phosphate - reduced → (R)-3-hydroxy-cis-myristol-7-eoyl-[acyl-carrier protein] + Nicotinamide adenine dinucleotide phosphate  (cytosol)
   Genes: ACIRUI_RS05280 [WP_022046963_1] or WP_055260620.1 or WP_055262106.1 or WP_055262520.1

54. 3-hydroxyacyl-[acyl-carrier-protein] dehydratase (n-C14:1) (3HAD141), EC 4.2.1.61
   (R)-3-hydroxy-cis-myristol-7-eoyl-[acyl-carrier protein] → H2O + Trans-3-cis-7-myristoleoyl-[acyl-carrier protein]  (cytosol)
   Genes: fabZ [WP_022046888_1]

55. Enoyl-[acyl-carrier-protein] reductase (NADH) (n-C14:1) (EAR141x), EC 1.3.1.9
   H+ + Nicotinamide adenine dinucleotide - reduced + Trans-3-cis-7-myristoleoyl-[acyl-carrier protein] → Nicotinamide adenine dinucleotide + Cis-tetradec-7-enoyl-[acyl-carrier protein] (n-C14:1)  (cytosol)
   Genes: fabK [WP_055068338_1]

56. D-alanine-D-alanine ligase (reversible) (ALAALAr), EC 6.3.2.4
   2 D-Alanine + ATP ⇌ ADP + D-Alanyl-D-alanine + H+ + Phosphate  (cytosol)
   Genes: ACIRUI_RS07585 [WP_022045601_1]

57. UDP-N-acetylmuramoyl-L-alanyl-D-glutamyl-meso-2,6-diaminopimeloyl-D-alanyl-D-alanine synthetase (UGMDDS), EC 6.3.2.10
   D-Alanyl-D-alanine + ATP + UDP-N-acetylmuramoyl-L-alanyl-D-gamma-glutamyl-meso-2,6-diaminopimelate → ADP + H+ + Phosphate + UDP-N-acetylmuramoyl-L-alanyl-D-glutamyl-meso-2,6-diaminopimeloyl-D-alanyl-D-alanine  (cytosol)
   Genes: ACIRUI_RS07580 [WP_055067132_1]

58. Phospho-N-acetylmuramoyl-pentapeptide-transferase (meso-2,6-diaminopimelate) (PAPPT3), EC 2.7.8.13
   Undecaprenyl phosphate + UDP-N-acetylmuramoyl-L-alanyl-D-glutamyl-meso-2,6-diaminopimeloyl-D-alanyl-D-alanine → Undecaprenyl-diphospho-N-acetylmuramoyl-L-alanyl-D-glutamyl-meso-2,6-diaminopimeloyl-D-alanyl-D-alanine + UMP  (cytosol)
   Genes: ACIRUI_RS00780 [WP_055068588_1]

59. UDP-N-acetylglucosamine-N-acetylmuramyl-(pentapeptide)pyrophosphoryl-undecaprenol N-acetylglucosamine transferase (UAGPT3), EC 2.4.1.227
   UDP-N-acetyl-D-glucosamine + Undecaprenyl-diphospho-N-acetylmuramoyl-L-alanyl-D-glutamyl-meso-2,6-diaminopimeloyl-D-alanyl-D-alanine → H+ + Undecaprenyl-diphospho-N-acetylmuramoyl-(N-acetylglucosamine)-L-ala-D-glu-meso-2,6-diaminopimeloyl-D-ala-D-ala + UDP  (cytosol)
   Genes: WP_022045637.1

60. Fatty-acid-CoA ligase (tetradecenoate transport via vectoral Co-A coupling) (FACOAL141t2pp)
   ATP [cytosol] + Coenzyme A [cytosol] + H+ [periplasm] + Tetradecenoate (n-C14:1) [periplasm] → AMP [cytosol] + H+ [cytosol] + Diphosphate [cytosol] + Tetradecenoyl-CoA (n-C14:1CoA) [cytosol]

61. Fatty-acid-CoA thioesterase (tetradecenoate) (FACOAE141)
   H2O + Tetradecenoyl-CoA (n-C14:1CoA) → Coenzyme A + H+ + Tetradecenoate (n-C14:1)  (cytosol)

62. Fatty-acid-CoA ligase (hexadecenoate transport via vectoral Co-A coupling) (FACOAL161t2pp)
   ATP [cytosol] + Coenzyme A [cytosol] + H+ [periplasm] + Hexadecenoate (n-C16:1) [periplasm] → AMP [cytosol] + H+ [cytosol] + Hexadecenoyl-CoA (n-C16:1CoA) [cytosol] + Diphosphate [cytosol]

63. Fatty-acid-CoA thioesterase (hexadecenoate) (FACOAE161)
   H2O + Hexadecenoyl-CoA (n-C16:1CoA) → Coenzyme A + H+ + Hexadecenoate (n-C16:1)  (cytosol)

64. Fatty-acid-CoA ligase (octadecanoate transport via vectoral Co-A coupling) (FACOAL180t2pp)
   ATP [cytosol] + Coenzyme A [cytosol] + H+ [periplasm] + Octadecanoate (n-C18:0) [periplasm] → AMP [cytosol] + H+ [cytosol] + Diphosphate [cytosol] + Stearoyl-CoA (n-C18:0CoA) [cytosol]

65. Fatty-acid-CoA ligase (octadecenoate transport via vectoral Co-A coupling) (FACOAL181t2pp)
   ATP [cytosol] + Coenzyme A [cytosol] + H+ [periplasm] + Octadecenoate (n-C18:1) [periplasm] → AMP [cytosol] + H+ [cytosol] + Octadecenoyl-CoA (n-C18:1CoA) [cytosol] + Diphosphate [cytosol]

66. Glucosamine-1-phosphate N-acetyltransferase (G1PACT), EC 2.3.1.157
   Acetyl-CoA + D-Glucosamine 1-phosphate → N-Acetyl-D-glucosamine 1-phosphate + Coenzyme A + H+  (cytosol)
   Genes: WP_055261365.1

67. UDP-N-acetylglucosamine diphosphorylase (UAGDP), EC 2.7.7.23
   N-Acetyl-D-glucosamine 1-phosphate + H+ + UTP → Diphosphate + UDP-N-acetyl-D-glucosamine  (cytosol)
   Genes: WP_055261365.1

68. UDP-N-acetylglucosamine 1-carboxyvinyltransferase (UAGCVT), EC 2.5.1.7
   Phosphoenolpyruvate + UDP-N-acetyl-D-glucosamine → Phosphate + UDP-N-acetyl-3-O-(1-carboxyvinyl)-D-glucosamine  (cytosol)
   Genes: WP_022046303.1

69. UDP-N-acetylenolpyruvoylglucosamine reductase (UAPGR), EC 1.3.1.98
   H+ + Nicotinamide adenine dinucleotide phosphate - reduced + UDP-N-acetyl-3-O-(1-carboxyvinyl)-D-glucosamine → Nicotinamide adenine dinucleotide phosphate + UDP-N-acetylmuramate  (cytosol)
   Genes: WP_055262310.1

70. UDP-N-acetylmuramoyl-L-alanine synthetase (UAMAS), EC 6.3.2.8
   L-Alanine + ATP + UDP-N-acetylmuramate → ADP + H+ + Phosphate + UDP-N-acetylmuramoyl-L-alanine  (cytosol)
   Genes: murC [WP_022046295_1]

71. UDP-N-acetylmuramoyl-L-alanyl-D-glutamate synthetase (UAMAGS), EC 6.3.2.9
   ATP + D-Glutamate + UDP-N-acetylmuramoyl-L-alanine → ADP + H+ + Phosphate + UDP-N-acetylmuramoyl-L-alanyl-D-glutamate  (cytosol)
   Genes: WP_055262039.1

72. UDP-N-acetylmuramoyl-L-alanyl-D-glutamyl-meso-2,6-diaminopimelate synthetase (UAAGDS), EC 6.3.2.13
   Meso-2,6-Diaminoheptanedioate + ATP + UDP-N-acetylmuramoyl-L-alanyl-D-glutamate → ADP + H+ + Phosphate + UDP-N-acetylmuramoyl-L-alanyl-D-gamma-glutamyl-meso-2,6-diaminopimelate  (cytosol)

73. Alpha-D-glucose cytidylyltransferase (G1PCTYT), EC 2.7.7.33
   CTP + D-Glucose 1-phosphate + H+ ⇌ Diphosphate + CDP-glucose  (cytosol)
   Genes: rfbF [WP_055067607_1]

74. CDP glucose 4 6 dehydratase (CDPGLC46DH), EC 4.2.1.45
   CDP-glucose → H2O + CDP-4-dehydro-6-deoxy-D-glucose  (cytosol)

75. CDP 4 dehydro 6 deoxyglucose reductase (CDP4D6DGLCRx)
   H+ + Nicotinamide adenine dinucleotide - reduced + CDP-4-dehydro-6-deoxy-D-glucose → H2O + Nicotinamide adenine dinucleotide + CDP-4-dehydro-3-6-dideoxy-D-glucose  (cytosol)

76. CDP abequose synthase (CDPABEQS)
   H+ + Nicotinamide adenine dinucleotide - reduced + CDP-4-dehydro-3-6-dideoxy-D-glucose → Nicotinamide adenine dinucleotide + CDP-abequose  (cytosol)

77. Abequosyl transferase (UDCPAT)
   CDP-abequose + Undecaprenyl diphosphate galactose-rhamnose-mannose → CDP + H+ + Undecaprenyl diphosphate galactose-rhamnose-mannose-abequose  (cytosol)

78. O-antigen Acetyl-Transferase (OACT)
   Acetyl-CoA + Undecaprenyl diphosphate galactose-rhamnose-mannose-abequose → Coenzyme A + Undecaprenyl diphosphate galactose-rhamnose-mannose-abequose-acetyl  (cytosol)

79. Glucose-1-phosphate thymidylyltransferase (G1PTT), EC 2.7.7.24
   DTTP + D-Glucose 1-phosphate + H+ → DTDPglucose + Diphosphate  (cytosol)
   Genes: rfbF [WP_055067607_1] or WP_055260999.1 or WP_055264299.1

80. DTDPglucose 4,6-dehydratase (TDPGDH), EC 4.2.1.46
   DTDPglucose → DTDP-4-dehydro-6-deoxy-D-glucose + H2O  (cytosol)
   Genes: WP_055260995.1 or WP_055261036.1 or WP_055262272.1 or WP_055264333.1

81. DTDP-4-dehydrorhamnose 3,5-epimerase (TDPDRE), EC 5.1.3.13
   DTDP-4-dehydro-6-deoxy-D-glucose → DTDP-4-dehydro-6-deoxy-L-mannose  (cytosol)
   Genes: WP_055261108.1

82. DTDP-4-dehydrorhamnose reductase (TDPDRR), EC 1.1.1.133
   DTDP-4-dehydro-6-deoxy-L-mannose + H+ + Nicotinamide adenine dinucleotide phosphate - reduced → DTDP-L-rhamnose + Nicotinamide adenine dinucleotide phosphate  (cytosol)
   Genes: WP_055260997.1

83. Rhamnosyl transferase (UDCPRT)
   DTDP-L-rhamnose + Undecaprenyl diphosphate galactose → DTDP + H+ + Undecaprenyl diphosphate galactose-rhamnose  (cytosol)

84. Mannosyl transferase (UDCPMT)
   GDP-D-mannose + Undecaprenyl diphosphate galactose-rhamnose → GDP + H+ + Undecaprenyl diphosphate galactose-rhamnose-mannose  (cytosol)

85. Glutamine-fructose-6-phosphate transaminase (GF6PTA), EC 2.6.1.16
   D-Fructose 6-phosphate + L-Glutamine → D-Glucosamine 6-phosphate + L-Glutamate  (cytosol)
   Genes: WP_055261072.1

86. Phosphoglucosamine mutase (PGAMT), EC 5.4.2.10
   D-Glucosamine 1-phosphate ⇌ D-Glucosamine 6-phosphate  (cytosol)
   Genes: WP_055262280.1 or WP_055264474.1

87. Glutamate racemase (GLUR), EC 5.1.1.3
   D-Glutamate ⇌ L-Glutamate  (cytosol)
   Genes: WP_055066992.1

88. Mannose-1-phosphate guanylyltransferase (GDP) (MAN1PT2), EC 2.7.7.22
   GDP + H+ + D-Mannose 1-phosphate → GDP-D-mannose + Phosphate  (cytosol)
   Genes: WP_055263907.1

89. GDP-mannose mannosyl hydrolase (GDPMNH)
   GDP-D-mannose + H2O → GDP + H+ + D-Mannose  (cytosol)

90. Murein D,D-carboxypeptidase (murein5p3p) (periplasm) (MDDCP5ex), EC 3.4.16.4
   H2O + Two linked disacharide pentapeptide and tripeptide murein units (uncrosslinked, middle of chain) → D-Alanine + Two linked disacharide tetrapeptide and tripeptide murein units (uncrosslinked, middle of chain)  (extracellular space)
   Genes: WP_055262612.1 or WP_082424197.1

91. Murein polymerizing transglycosylase (MPTGex)
   2 Undecaprenyl-diphospho-N-acetylmuramoyl-(N-acetylglucosamine)-L-ala-D-glu-meso-2,6-diaminopimeloyl-D-ala-D-ala → 2 H+ + Two linked disacharide pentapeptide murein units (uncrosslinked, middle of chain) + 2 Undecaprenyl diphosphate  (extracellular space)
   Genes: WP_055262519.1

92. Murein crosslinking transpeptidase 1A:(A2pm->D-ala) (periplasm) (MCTP1Aex)
   Two linked disacharide pentapeptide murein units (uncrosslinked, middle of chain) → D-Alanine + Two disacharide linked murein units, pentapeptide crosslinked tetrapeptide (A2pm->D-ala) (middle of chain)  (extracellular space)
   Genes: WP_055262519.1

93. Murein D,D-carboxypeptidase (murein5px4p) (periplasm) (MDDCP1ex), EC 3.4.16.4
   H2O + Two disacharide linked murein units, pentapeptide crosslinked tetrapeptide (A2pm->D-ala) (middle of chain) → D-Alanine + Two disacharide linked murein units, tetrapeptide corsslinked tetrapeptide (A2pm->D-ala) (middle of chain)  (extracellular space)
   Genes: WP_055262612.1 or WP_082424197.1

94. Murein crosslinking transpeptidase 1B:(A2pm->A2pm) (periplasm) (MCTP1Bex)
   Two linked disacharide pentapeptide murein units (uncrosslinked, middle of chain) → D-Alanyl-D-alanine + Two disacharide linked murein units, pentapeptide corsslinked tripeptide (A2pm->A2pm) (middle of chain)  (extracellular space)
   Genes: WP_055262519.1

95. Murein D,D-carboxypeptidase (murein5p5p) (periplasm) (MDDCP3ex), EC 3.4.16.4
   H2O + Two linked disacharide pentapeptide murein units (uncrosslinked, middle of chain) → D-Alanine + Two linked disacharide pentapeptide and tetrapeptide murein units (uncrosslinked, middle of chain)  (extracellular space)
   Genes: WP_055262612.1 or WP_082424197.1

96. Murein D,D-carboxypeptidase (murein5p4p) (periplasm) (MDDCP4ex), EC 3.4.16.4
   H2O + Two linked disacharide pentapeptide and tetrapeptide murein units (uncrosslinked, middle of chain) → D-Alanine + Two linked disacharide tetrapeptide murein units (uncrosslinked, middle of chain)  (extracellular space)
   Genes: WP_055262612.1 or WP_082424197.1

97. Murein polymerizing transglycosylase 2 (three linked units) (MPTG2ex)
   Two linked disacharide pentapeptide murein units (uncrosslinked, middle of chain) + Undecaprenyl-diphospho-N-acetylmuramoyl-(N-acetylglucosamine)-L-ala-D-glu-meso-2,6-diaminopimeloyl-D-ala-D-ala → H+ + Three linked disacharide pentapeptide murein units (uncrosslinked, middle of chain) + Undecaprenyl diphosphate  (extracellular space)
   Genes: WP_055262519.1

98. Murein crosslinking transpeptidase 1A:(A2pm->D-ala) (periplasm) (MCTP2Aex)
   Three linked disacharide pentapeptide murein units (uncrosslinked, middle of chain) → 2 D-Alanine + Three disacharide linked murein units (pentapeptide crosslinked tetrapeptide (A2pm->D-ala) tetrapeptide corsslinked tetrapeptide (A2pm->D-ala)) (middle of chain)  (extracellular space)
   Genes: WP_055262519.1

99. Murein D,D-carboxypeptidase (murein5px4px4p) (periplasm) (MDDCP2ex), EC 3.4.16.4
   H2O + Three disacharide linked murein units (pentapeptide crosslinked tetrapeptide (A2pm->D-ala) tetrapeptide corsslinked tetrapeptide (A2pm->D-ala)) (middle of chain) → D-Alanine + Three disacharide linked murein units (tetrapeptide crosslinked tetrapeptide (A2pm->D-ala) & tetrapeptide corsslinked tetrapeptide (A2pm->D-ala)) (middle of chain)  (extracellular space)
   Genes: WP_055262612.1 or WP_082424197.1

100. Undecaprenyl-diphosphatase (periplasm) (UDCPDPex)
   H2O + Undecaprenyl diphosphate → H+ + Phosphate + Undecaprenyl phosphate  (extracellular space)
   Genes: WP_055262199.1

101. Undecaprenyl-diphosphatase (UDCPDP)
   H2O + Undecaprenyl diphosphate → H+ + Phosphate + Undecaprenyl phosphate  (cytosol)
   Genes: WP_055262199.1

102. Undecaprenol-phosphate galactosephosphotransferase (UDCPGT)
   2 H+ + Undecaprenyl phosphate + UDPgalactose → UMP + Undecaprenyl diphosphate galactose  (cytosol)

Genes: fabZ, ACIRUI_RS05280, WP_055260620.1, WP_055262106.1, WP_055262520.1, WP_055262521.1, WP_055262523.1, ACIRUI_RS07585, fabK, WP_055261365.1, rfbF, WP_055260999.1, WP_055264299.1, WP_055261072.1, WP_055066992.1, WP_055263907.1, WP_055262519.1, WP_055262612.1, WP_082424197.1, ACIRUI_RS00780, WP_055262280.1, WP_055264474.1, WP_055261108.1, WP_055260997.1, WP_055260995.1, WP_055261036.1, WP_055262272.1, WP_055264333.1, WP_022046303.1, WP_022045637.1, WP_055262039.1, murC, WP_055262310.1, WP_055262199.1, ACIRUI_RS07580